AGORA2 Staphylococcus epidermidis VCU129: Unassigned
Organism: Staphylococcus epidermidis VCU129
4 reactions and 7 genes.

1. Oxaloacetate Decarboxylase (OAADC), EC 1.1.1.38, 1.1.1.40, 4.1.1.-, 4.1.1.3
   H+ + Oxaloacetate -> CO2 + Pyruvate  (cytosol)
   Genes: SEVCU129_RS04305 or WP_002458370.1

2. ATP:(R)-Glycerate 3-Phosphotransferase Ec:2.7.1.31 (r0339)
   ATP + D-glycerate -> 3-Phospho-D-glycerate + ADP + H+  (cytosol)
   Genes: SEVCU129_RS06780 or SEVCU129_RS08835 or WP_002491035.1 or WP_002457596.1

3. Isocitrate:NADP+ Oxidoreductase (Decarboxylating) Ec:1.1.1.42 (r0422)
   Isocitrate + NADP+ <-> oxalatosuccinate(3-) + H+ + NADPH  (cytosol)
   Genes: SEVCU129_RS00585

4. Oxalosuccinate:NADP+ Oxidoreductase (Decarboxylating) Ec:1.1.1.42 (r0082)
   oxalatosuccinate(3-) + H+ -> 2-Oxoglutarate + CO2  (cytosol)
   Genes: SEVCU129_RS00585